Organism: Saccharomyces cerevisiae
Category: Metabolite Pathway / Metabolic

## Summary
The biosynthesis of cardiolipin (CL) begins in the endoplasmic reticulum. Glycerone phosphate interacts with an NADPH resulting in the release of NADP and glycerol 3-phosphate. Glycerol 3-phosphate reacts with glycerol-3-phosphate O-acyltransferase resulting in the release of 1-acyl-sn-glycerol 3-phosphate (lysophosphatidic acid or LysoPA). The resulting compound reacts with an acyl-CoA via lysophosphatidate acyltransferase, resulting in the release of a phosphatidic acid (PA or 1,2-diacyl-sn-glycerol 3-phosphate). Phosphatidic acid is transported to the mitochondrial outer membrane. Once in, it gets transported into the mitochondrial inner membrane. The phosphatidic acid reacts with cytidine triphosphate through a phosphatidate cytidyltransferase resulting in the release of a CDP-diacylglycerol (CDP-DG). The resulting compound reacts with a glycerol 3-phosphate through a CDP-diacylglycerol-glycerol-3-phosphate 3-phosphatidyltransferase resulting in the release of cytidine monophosphate and phosphatidylglycerophosphate (PGP). PGP reacts with phosphatidylglycerophosphatase GEP4 resulting in the release of phosphatidylglycerol (PG). PG reacts with a CDP-DG through a cardiolipin synthase resulting in the release of CL and cytidine monophosphate. Cardiolipin remodelling begins with the removal of an acyl chain to form 1-monolysocardiolipin (1-MLCL) via the lipase Cld1p. This is followed by the enzyme Taz1p transferring an acyl chain from a phospholipid (e.g. phosphatidylcholine) to reform cardiolipin.

## Reactions
1. Hydrogen Ion + Glycerone phosphate + NADPH => NADP + Glycerol 3-phosphate
2. (2E)-Hexadecenoyl-CoA + Glycerol 3-phosphate => Coenzyme A + 1-palmitoylglycerol 3-phosphate; enzyme: Glycerol-3-phosphate O-acyltransferase (GPT2, SCT1)
3. Palmityl-CoA + 1-palmitoylglycerol 3-phosphate => Coenzyme A + PA(14:0/15:1(9Z)); enzyme: oleoyl-CoA: lysophosphatidate acyltransferase (LOA1, ALE1, TGL4, SLC1, TGL5)
4. Transport: PA(14:0/15:1(9Z)) [Mitochondrial Outer Membrane] => PA(14:0/15:1(9Z)) [Inner Membrane]; transporter: Ups1/Mdm35p heterodimer (UPS1, MDM35)
5. Transport: PA(14:0/15:1(9Z)) [Endoplasmic Reticulum] => PA(14:0/15:1(9Z)) [Mitochondrial Outer Membrane]; transporter: ERMES COMPLEX (MMM1, MDM12, MDM10, MDM34)
6. Cytidine triphosphate + PA(14:0/15:1(9Z)) + Hydrogen Ion => CDP-DG(14:0/15:1(9Z)) + Pyrophosphate; enzyme: Phosphatidate cytidylyltransferase (CDS1, TAM41); EC 2.7.7.41
7. CDP-DG(14:0/15:1(9Z)) + Glycerol 3-phosphate => Cytidine monophosphate + PGP(16:0/16:0) + Hydrogen Ion; enzyme: CDP-diacylglycerol--glycerol-3-phosphate 3-phosphatidyltransferase (PGS1); EC 2.7.8.5
8. Water + PGP(16:0/16:0) => PG(16:0/16:0) + Phosphate; enzyme: Phosphatidylglycerophosphatase GEP4, mitochondrial (GEP4); EC 3.1.3.27
9. PG(16:0/16:0) + CDP-DG(15:1(11Z)/22:1(9Z)) => Cytidine monophosphate + CL(14:0/15:1(9Z)/15:1(11Z)/22:1(9Z)) + Hydrogen Ion; enzyme: Cardiolipin synthase (CMP-forming) (CRD1); EC 2.7.8.41
10. CL(14:0/15:1(9Z)/15:1(11Z)/22:1(9Z)) => CL(14:0/15:1(9Z)/15:1(11Z)/22:1(9Z)) (the change is not specified)
11. CL(14:0/15:1(9Z)/15:1(11Z)/22:1(9Z)) => 1-MLCL(0:0/16:0/16:0/16:0); enzyme: lipase Cldp1 (CENPK1137D_3078)
12. 1-MLCL(0:0/16:0/16:0/16:0) => 2-MLCL(16:0/16:0/16:0/0:0)
13. 2-MLCL(16:0/16:0/16:0/0:0) => 2-MLCL(16:0/16:0/16:0/0:0) (the change is not specified)
14. 2-MLCL(16:0/16:0/16:0/0:0) => CL(14:0/15:1(9Z)/15:1(11Z)/22:1(9Z)); enzyme: transacylase Taz1p (CENPK1137D_1833)

## Proteins
Glycerol-3-phosphate O-acyltransferase 2 (GPT2, P36148); Glycerol-3-phosphate O-acyltransferase 1 (SCT1, P32784); acyl-CoA:lyso-phospholipid acyltransferase (ALE1, Q08548); Probable 1-acyl-sn-glycerol-3-phosphate acyltransferase (SLC1, P33333); Lipase 4 (TGL4, P36165); Lysophosphatidic acid:oleoyl-CoA acyltransferase 1 (LOA1, Q06508); Lipase 5 (TGL5, Q12043); CDP-diacylglycerol--glycerol-3-phosphate 3-phosphatidyltransferase (PGS1, P25578); Phosphatidate cytidylyltransferase, mitochondrial (TAM41, P53230); Phosphatidylglycerophosphatase GEP4, mitochondrial (GEP4, P38812); Protein UPS1, mitochondrial (UPS1, Q05776); Mitochondrial distribution and morphology protein 34 (MDM34, P53083); Phosphatidate cytidylyltransferase (CDS1, P38221); Mitochondrial distribution and morphology protein 35 (MDM35, O60200); Maintenance of mitochondrial morphology protein 1 (MMM1, P41800); Mitochondrial distribution and morphology protein 10 (MDM10, P18409); Mitochondrial distribution and morphology protein 12 (MDM12, Q92328); Cardiolipin synthase (CMP-forming) (CRD1, Q07560); lipase Cldp1 (CENPK1137D_3078, N1P9W4); transacylase Taz1p (CENPK1137D_1833, N1NWI7)

## Metabolites
(2E)-Hexadecenoyl-CoA; 1-MLCL(0:0/16:0/16:0/16:0); 1-palmitoylglycerol 3-phosphate; 2-MLCL(16:0/16:0/16:0/0:0); CDP-DG(14:0/15:1(9Z)); CDP-DG(15:1(11Z)/22:1(9Z)); CL(14:0/15:1(9Z)/15:1(11Z)/22:1(9Z)); Coenzyme A; Cytidine monophosphate; Cytidine triphosphate; Glycerol 3-phosphate; Glycerone phosphate; Hydrogen Ion; NADP; NADPH; PA(14:0/15:1(9Z)); PG(16:0/16:0); PGP(16:0/16:0); Palmityl-CoA; Phosphate; Pyrophosphate; Water

## References
PMID 8196651, PMID 7961476, PMID 15210723, PMID 7476212, PMID 8789261, PMID 9169874, PMID 11544256, PMID 8196765, PMID 24374639, PMID 7608137, PMID 1332308, PMID 8972579, PMID 8203164

Pathway: Cardiolipin Biosynthesis CL(14:0/15:1(9Z)/15:1(11Z)/22:1(9Z)) (SMP0008021, PW008879)